Thiamine metabolism in an organism or community that the file does not name
Subsystem of SRR9220022.asm1 (Gibbons-Lab/2021_microbiome_course_data), a genome-scale metabolic model of an organism or community that the file does not name. It holds 5 reactions and 4 genes.
The model file names no subsystems; reactions are grouped by the subsystem or pathway that their identifiers have in BiGG, VMH, KEGG or MetaCyc, so a group may be only a fragment of its pathway.

reaction | equation | compartment | EC | gene rule | PMID
AHMMPS: 4 amino 5 hydroxymethyl 2 methylpyrimidine synthetase | 5-amino-1-(5-phospho-D-ribosyl)imidazole + 2 H+ => 4-Amino-5-hydroxymethyl-2-methylpyrimidine + Glycolaldehyde + Phosphate | cytosol | - | k141_826_11 | -
THMP: Thiamin phosphatase | H2O + Thiamin monophosphate => Phosphate + Thiamin | cytosol | 3.1.3.2 | k141_1449_8 | -
TMDPK: Thiamine diphosphokinase | ATP + Thiamin => AMP + H+ + Thiamine diphosphate | cytosol | 2.7.6.2 | k141_277_126 | -
TMN: Thiaminase | H2O + Thiamin => 4-Amino-5-hydroxymethyl-2-methylpyrimidine + 4-Methyl-5-(2-hydroxyethyl)-thiazole + H+ | cytosol | 3.5.99.2 | - | -
THZSN_1: Thiazole synthesis from xylulose | L-Cysteine + 1-deoxy-D-xylulose + Oxidized ferredoxin + L-Tyrosine => 4-Hydroxy-benzyl alcohol + 4-Methyl-5-(2-hydroxyethyl)-thiazole + CO2 + Reduced ferredoxin + H2O + 2 H+ + Ammonium + Pyruvate | cytosol | - | k141_826_10 | -